One subsystem of 2702.452 (emmamglass/bacterialvaginosis_interactions), a genome-scale metabolic model of Gardnerella vaginalis: 11 reactions and 12 genes.
The model file names no subsystems; reactions are grouped by the subsystem or pathway that their identifiers have in BiGG, VMH, KEGG or MetaCyc, so a group may be only a fragment of its pathway.
The model names genes by KEGG entries, such as blo:BL0493. These are probably homologs, not this organism's own genes.

1. Aspartate Kinase, EC 2.7.2.4
   L-Aspartate + ATP ⇌ 4-Phospho-L-aspartate + ADP  (cytosol)
   Genes: blo:BL0493 or gvg:HMPREF0421_20042

2. Aspartate-Semialdehyde Dehydrogenase, EC 1.2.1.11
   NADPH + H+ + 4-Phospho-L-aspartate ⇌ L-Aspartate4-semialdehyde + NADP + Phosphate  (cytosol)
   Genes: gvg:HMPREF0421_20040 or kci:CKCE_0405

3. Homoserine Dehydrogenase, EC 1.1.1.3
   NAD + L-Homoserine ⇌ NADH + H+ + L-Aspartate4-semialdehyde  (cytosol)
   Genes: gvg:HMPREF0421_20315

4. Homoserine Dehydrogenase, EC 1.1.1.3
   NADP + L-Homoserine ⇌ NADPH + H+ + L-Aspartate4-semialdehyde  (cytosol)
   Genes: gvg:HMPREF0421_20315

5. Creatine amidinohydrolase, EC 3.5.3.3
   Creatine + H2O → Urea + Sarcosine  (cytosol)
   Genes: bph:Bphy_6284

6. R09800, EC 3.5.4.44
   Ectoine + H2O ⇌ (2S)-2-acetamido-4-aminobutanoate  (cytosol)
   Genes: rsq:Rsph17025_3177

7. L-O-Phosphoserine phosphohydrolase, EC 3.1.3.3
   phosphoserine + H2O → Phosphate + L-Serine  (cytosol)
   Genes: gvg:HMPREF0421_20795

8. L-Serine Ammonia-Lyase, EC 4.2.1.13, 4.3.1.17, 4.3.1.19
   L-Serine → NH3 + Pyruvate  (cytosol)
   Genes: gvh:HMPREF9231_1100

9. L-Serine Hydro-Lyase [Adding 1-C-(Indol-3-Yl)Glycerol 3-Phosphate; L-Tryptophan And Glyceraldehyde-3-Phosphate-Forming], EC 4.2.1.20
   L-Serine + Indoleglycerol phosphate ⇌ H2O + L-Tryptophan + Glyceraldehyde3-phosphate  (cytosol)

10. ATP:L-homoserine O-phosphotransferase, EC 2.7.1.39
   L-Homoserine + ATP → O-Phospho-L-homoserine + ADP + H+  (cytosol)
   Genes: gvh:HMPREF9231_1047 or gvg:HMPREF0421_20316

11. O-Phospho-L-homoserine phospho-lyase (adding water), EC 4.2.3.1, 4.2.99.2
   H2O + O-Phospho-L-homoserine → L-Threonine + Phosphate  (cytosol)
   Genes: gvh:HMPREF9231_0704

Subsystem: Glycine, serine and threonine metabolism